One subsystem of 165 (SBRG/bigg_models), a genome-scale metabolic model of an organism or community that the file does not name: 10 reactions and 19 genes.

reaction | equation | compartment | EC | gene rule | PMID
Acetate kinase | ATP + Acetate ⇌ ADP + Acetyl phosphate | cytosol | 2.7.2.1, 2.7.2.15 | SSON_3272 or SSON_2353 or SSON_1299 | -
Phosphotransacetylase | Phosphate + Acetyl-CoA ⇌ CoA + Acetyl phosphate | cytosol | 2.3.1.8 | SSON_2354 or SSON_2538 | -
Acetyl-CoA synthetase | Acetate + CoA + ATP → AMP + Acetyl-CoA + Diphosphate | cytosol | 6.2.1.1 | SSON_4250 | -
Acetaldehyde dehydrogenase (acetylating) | Acetaldehyde + CoA + NAD+ ⇌ H+ + Acetyl-CoA + NADH | cytosol | 1.2.1.10 | SSON_0330 or SSON_1939 | -
Pyruvate synthase | 2 flavodoxin semi oxidized + CoA + Pyruvate ⇌ Acetyl-CoA + 2 Flavodoxin reduced + H+ + CO2 | cytosol | - | (SSON_0638 and SSON_1747) or (SSON_3048 and SSON_1747) | -
Alcohol dehydrogenase (ethanol) | Ethanol + NAD+ ⇌ Acetaldehyde + NADH + H+ | cytosol | 1.1.1.1, 1.1.1.71 | SSON_1939 or SSON_0335 | -
D-lactate dehydrogenase | D-Lactate + NAD+ ⇌ Pyruvate + NADH + H+ | cytosol | 1.1.1.28 | SSON_2190 or SSON_1744 | -
Pyruvate formate lyase | Pyruvate + CoA → Formate + Acetyl-CoA | cytosol | 2.3.1.54 | (SSON_0903 and SSON_0904) or (SSON_0903 and SSON_3271) or ((SSON_0903 and SSON_0904) and SSON_2705) | -
Pyruvate flavodoxin oxidoreductase | H+ + CoA + Pyruvate + flavodoxin-oxidized → flavodoxin-reduced + Acetyl-CoA + CO2 | cytosol | 1.2.7.-, 1.2.7.1 | (SSON_0638 and SSON_1747) or (SSON_3048 and SSON_1747) | -
Oxaloacetate decarboxylase | Oxaloacetate + H+ → Pyruvate + CO2 | cytosol | 1.1.1.38, 1.1.1.40, 4.1.1.3 | SSON_1298 | -

Subsystem: Pyruvate Metabolism